Pentose phosphate pathway in Corynebacterium halotolerans YIM 70093 = DSM 44683
Subsystem of Path2Models BMID000000142765, a genome-scale metabolic model of Corynebacterium halotolerans YIM 70093 = DSM 44683. It holds 20 reactions and 20 genes.
The model assigns no subsystems; reactions are grouped by the KEGG pathway of their KEGG reaction, so a group may be only a fragment of its pathway. Arrows are two-way because the pipeline did not curate directions.

1. D-fructose-1,6-bisphosphate D-glyceraldehyde-3-phosphate-lyase (glycerone-phosphate-forming) (MNXR2184_i), EC 4.1.2.13
   D-fructofuranose 1,6-bisphosphate(4-) <-> D-glyceraldehyde 3-phosphate + glycerone phosphate  (intracellular)
   Genes: A605_12565

2. 2-deoxy-D-ribose-5-phosphate acetaldehyde-lyase (D-glyceraldehyde-3-phosphate-forming) (MNXR1794_i), EC 4.1.2.4
   D-glyceraldehyde 3-phosphate + acetaldehyde <-> 2-deoxy-D-ribofuranose 5-phosphate(2-)  (intracellular)
   Genes: A605_01935

3. R02750 (MNXR34453_i), EC 2.7.1.15
   H(+) + 2-deoxy-D-ribofuranose 5-phosphate(2-) + ADP <-> ATP + Deoxyribose  (intracellular)
   Genes: A605_02335 or A605_10680

4. Sedoheptulose-7-phosphate:D-glyceraldehyde-3-phosphate glycolaldehyde transferase (MNXR56324_i), EC 2.2.1.1
   sedoheptulose 7-phosphate(2-) + D-glyceraldehyde 3-phosphate <-> D-xylulose 5-phosphate(2-) + D-ribose 5-phosphate  (intracellular)
   Genes: A605_07630

5. ATP:D-ribose-5-phosphate diphosphotransferase (MNXR55861_i), EC 2.7.6.1
   H(+) + AMP + 5-phosphoribosyl diphosphate <-> ATP + D-ribose 5-phosphate  (intracellular)
   Genes: A605_04790

6. ATP:D-ribose 5-phosphotransferase (MNXR57089_i), EC 2.7.1.15
   H(+) + ADP + D-ribose 5-phosphate <-> ATP + beta-D-ribose  (intracellular)
   Genes: A605_02335 or A605_10680

7. D-ribose-5-phosphate aldose-ketose-isomerase (MNXR55894_i), EC 5.3.1.20, 5.3.1.6
   D-ribulose 5-phosphate(2-) <-> D-ribose 5-phosphate  (intracellular)
   Genes: A605_11185

8. D-Ribose 1,5-phosphomutase (MNXR55844_i), EC 5.4.2.2, 5.4.2.7
   alpha-D-ribose 1-phosphate(2-) <-> D-ribose 5-phosphate  (intracellular)
   Genes: A605_11705

9. D-Ribulose-5-phosphate 3-epimerase (MNXR4653_i), EC 5.1.3.1
   D-xylulose 5-phosphate(2-) <-> D-ribulose 5-phosphate(2-)  (intracellular)
   Genes: A605_07725

10. 6-phospho-D-gluconate:NADP+ 2-oxidoreductase (decarboxylating) (MNXR2793_i), EC 1.1.1.-, 1.1.1.44
   CO(2) + D-ribulose 5-phosphate(2-) + NADPH <-> 6-phosphonatooxy-D-gluconate + NADP(+)  (intracellular)
   Genes: A605_07135

11. 6-Phospho-D-glucono-1,5-lactone lactonohydrolase (MNXR4190_i), EC 3.1.1.31
   H2O + 6-O-phosphono-D-glucono-1,5-lactone <-> H(+) + 6-phosphonatooxy-D-gluconate  (intracellular)
   Genes: A605_07650

12. ATP:D-Gluconate 6-phosphotransferase (MNXR2794_i), EC 2.7.1.12
   H(+) + 6-phosphonatooxy-D-gluconate + ADP <-> ATP + D-gluconate  (intracellular)
   Genes: A605_11480 or A605_13735

13. D-glucose-6-phosphate:NADP+ 1-oxidoreductase (MNXR2456_i), EC 1.1.1.49
   H(+) + 6-O-phosphono-D-glucono-1,5-lactone + NADPH <-> NADP(+) + beta-D-glucose 6-phosphate(2-)  (intracellular)
   Genes: A605_07640 or A605_10305

14. alpha-D-Glucose 6-phosphate ketol-isomerase (MNXR6501_i), EC 5.1.3.15, 5.3.1.9
   alpha-D-glucose 6-phosphate(2-) <-> beta-D-glucose 6-phosphate(2-)  (intracellular)
   Genes: A605_04215 or A605_10710

15. D-Fructose 6-phosphate:D-glyceraldehyde-3-phosphate glycolaldehyde transferase (MNXR35646_i), EC 2.2.1.1
   D-xylulose 5-phosphate(2-) + D-erythrose 4-phosphate(2-) <-> D-glyceraldehyde 3-phosphate + beta-D-fructofuranose 6-phosphate(2-)  (intracellular)
   Genes: A605_07630

16. sedoheptulose-7-phosphate:D-glyceraldehyde-3-phosphate glyceronetransferase (MNXR35645_i), EC 2.2.1.2
   D-erythrose 4-phosphate(2-) + beta-D-fructofuranose 6-phosphate(2-) <-> sedoheptulose 7-phosphate(2-) + D-glyceraldehyde 3-phosphate  (intracellular)
   Genes: A605_07635

17. ATP:D-fructose-6-phosphate 1-phosphotransferase (MNXR39694_i), EC 2.7.1.11
   H(+) + D-fructofuranose 1,6-bisphosphate(4-) + ADP <-> ATP + beta-D-fructofuranose 6-phosphate(2-)  (intracellular)
   Genes: A605_06380 or A605_05030

18. D-Fructose-1,6-bisphosphate 1-phosphohydrolase (MNXR39683_i), EC 3.1.3.11
   H2O + D-fructofuranose 1,6-bisphosphate(4-) <-> beta-D-fructofuranose 6-phosphate(2-) + phosphate  (intracellular)
   Genes: A605_05030 or A605_06380

19. alpha-D-Glucose 6-phosphate ketol-isomerase (MNXR35757_i), EC 5.3.1.9
   beta-D-fructofuranose 6-phosphate(2-) <-> alpha-D-glucose 6-phosphate(2-)  (intracellular)
   Genes: A605_04215

20. ADP:D-fructose-6-phosphate 1-phosphotransferase (MNXR39702_i), EC 2.7.1.146
   H(+) + AMP + D-fructofuranose 1,6-bisphosphate(4-) <-> ADP + beta-D-fructofuranose 6-phosphate(2-)  (intracellular)
   Genes: A605_05030 or A605_06380